Exchange and demand reactions in [Clostridium] sp. CAG:1013 (metagenomic species pangenome msp_0577)
Subsystem of Gut microbiome atlas model msp_0577, a genome-scale metabolic model of [Clostridium] sp. CAG:1013 (metagenomic species pangenome msp_0577). It holds 139 reactions.

Boundary reactions, boundary, both ways: Cl-; Cu2+; Mg; Ca2+; H2O; H2; Fe2+; fe3; L-Alanine; L-Arginine; L-Asparagine; L-Aspartate; L-Cysteine; L-Glutamate; L-Glutamine; L-Histidine; L-Isoleucine; L-Leucine; L-Lysine; L-Methionine; L-Phenylalanine; L-Threonine; L-Tryptophan; L-Tyrosine; L-Valine; Glycine; L-Proline; Mn2+; Co2+; Folate; H+; Zn2+; L-Serine.
Boundary reactions, boundary, closed by default: Sulfate; NH3; O2; H2S; Amylotriose; BIOT; Cytidine; Cytosine; D-Alanine; Deoxyguanosine; Deoxyinosine; Deoxyuridine; GLUM; Glycerol; GSH; Guanine; Homocysteine; L-Inositol; Ornithine; PPi; XAN; 5'-Deoxyadenosine; Calomide; Cbl; Citrate; Cys-Gly; Dulcose; Glycolaldehyde; Maltohexaose; Methanol; N-Acetyl-D-glucosamine; PM; Putrescine; Sorbitol; Spermidine; Taurine; Thiamin; TRHL; Vitamin B12r; Oxidized glutathione; Adenine; Nicotinamide; D-Glutamate; N-Acetyl-D-mannosamine; Siroheme; Menaquinone 7; 2-Demethylmenaquinone 8; Menaquinone 8; Ubiquinone-8; ABEE; Neu5Ac; Nicotinamide ribonucleotide; 1,2-Diacyl-sn-glycerol dioctadecanoyl; L-Fucose; Arabinan; Amylose; Melitose; H2O2; Sulfite.
Boundary reactions, boundary, leaves the system: Biomass; Butyrate; D-Lactate; Ethanol; Formate; L-Lactate; Propionate; CO2; Acetate; Succinate; (S,S)-2,3-Butanediol; Acetaldehyde; Choline; Acetoacetate; Formaldehyde; Fumarate; indol; Isovaleric acid.
Boundary reactions, boundary, enters the system: Phosphate; D-Glucose; Adenosine; AMP; Deoxyadenosine; Deoxycytidine; D-Ribose; Heme; HYXN; Inosine; LACT; L-Arabinose; Maltose; Niacin; Pyridoxal; Riboflavin; Sucrose; Thymidine; Thyminose; Uracil; Uridine; D-Arabinose; PAN; D-Fructose; D-Mannose; L-Rhamnose; beta D-Galactose; Starch; Melibiose.